# Propanoate metabolism - Achromobacter sp. AONIH1
KEGG pathway achr00640
Organism: Achromobacter sp. AONIH1 (Prokaryotes > Bacteria > Betaproteobacteria > Achromobacter)
The steps and any description are KEGG's general ones. This genome's genes are matched to them by orthology.
Class: Metabolism > Carbohydrate metabolism

Methylcitrate cycle (module M00982, complete in this genome)
(1) Oxaloacetate + Propanoyl-CoA <=> 2-Methylcitrate. 2-Methylcitrate + CoA <=> Propanoyl-CoA + Oxaloacetate + H2O (R00931, EC 2.3.3.5). Catalysed by 2-methylcitrate synthase: C2U31_13395.
(2) 2-Methylcitrate => 2-Methyl-trans-aconitate. 2-Methylcitrate <=> 2-Methyl-trans-aconitate + H2O (R11263, EC 4.2.1.117). Catalysed by 2-methylcitrate dehydratase (2-methyl-trans-aconitate forming): acnD (C2U31_00650).
(3) 2-Methyl-trans-aconitate <=> (Z)-But-2-ene-1,2,3-tricarboxylate (R11264, EC 5.3.3.-). Catalysed by 2-methylaconitate isomerase: prpF (C2U31_00655).
Alternative to steps 2-3: 2-Methylcitrate => (Z)-But-2-ene-1,2,3-tricarboxylate. 2-Methylcitrate <=> (Z)-But-2-ene-1,2,3-tricarboxylate + H2O (R04424, EC 4.2.1.79). Catalysed by 2-methylcitrate dehydratase: prpD (C2U31_13390).
(4) (Z)-But-2-ene-1,2,3-tricarboxylate <=> (2S,3R)-3-Hydroxybutane-1,2,3-tricarboxylate. (2S,3R)-3-Hydroxybutane-1,2,3-tricarboxylate <=> (Z)-But-2-ene-1,2,3-tricarboxylate + H2O (R04425, EC 4.2.1.99). Catalysed by aconitate hydratase 2 / 2-methylisocitrate dehydratase: acnB (C2U31_28075).
(5) (2S,3R)-3-Hydroxybutane-1,2,3-tricarboxylate <=> Succinate. (2S,3R)-3-Hydroxybutane-1,2,3-tricarboxylate <=> Pyruvate + Succinate (R00409, EC 4.1.3.30). Catalysed by methylisocitrate lyase: C2U31_13400.
(6) Succinate => Fumarate. Quinone + Succinate <=> Hydroquinone + Fumarate (R02164, EC 1.3.5.1). Catalysed by succinate dehydrogenase flavoprotein subunit: C2U31_13425; succinate dehydrogenase iron-sulfur subunit: sdhB (C2U31_13430); succinate dehydrogenase cytochrome b subunit: sdhC (C2U31_13415); succinate dehydrogenase membrane anchor subunit: sdhD (C2U31_13420); succinate dehydrogenase flavoprotein subunit: C2U31_02415; succinate dehydrogenase iron-sulfur subunit: C2U31_02430; succinate dehydrogenase subunit C: C2U31_02425; succinate dehydrogenase subunit D: C2U31_02420.
(7) Fumarate => (S)-Malate. (S)-Malate <=> Fumarate + H2O (R01082, EC 4.2.1.2). Catalysed by fumarate hydratase, class I: C2U31_09120, C2U31_25645; fumarate hydratase, class II: fumC (C2U31_09270).
(8) (S)-Malate => Oxaloacetate. (S)-Malate + NAD+ <=> Oxaloacetate + NADH + H+ (R00342, EC 1.1.1.37). Catalysed by malate dehydrogenase: C2U31_13405.

Further reactions
Propanoyl-CoA <=> Propenoyl-CoA. Electron-transferring flavoprotein + Propanoyl-CoA <=> Reduced electron-transferring flavoprotein + Propenoyl-CoA (R04432, EC 1.3.8.1). Catalysed by butyryl-CoA dehydrogenase: C2U31_21425.
Propenoyl-CoA <=> 3-Hydroxypropionyl-CoA. 3-Hydroxypropionyl-CoA <=> Propenoyl-CoA + H2O (R03045, EC 4.2.1.17). Catalysed by enoyl-CoA hydratase: C2U31_06815; 3-hydroxyacyl-CoA dehydrogenase / enoyl-CoA hydratase / 3-hydroxybutyryl-CoA epimerase: C2U31_26160.
3-Oxopropanoate => Acetyl-CoA. 3-Oxopropanoate + CoA + NAD+ <=> Acetyl-CoA + CO2 + NADH + H+ (R00705, EC 1.2.1.18, 1.2.1.27). Catalysed by malonate-semialdehyde dehydrogenase (acetylating) / methylmalonate-semialdehyde dehydrogenase: mmsA (C2U31_13155), mmsA (C2U31_00325), mmsA (C2U31_02380).
3-Oxopropanoate => Acetyl-CoA. 3-Oxopropanoate + CoA + NADP+ <=> Acetyl-CoA + CO2 + NADPH + H+ (R00706, EC 1.2.1.18). Catalysed by malonate-semialdehyde dehydrogenase (acetylating) / methylmalonate-semialdehyde dehydrogenase: mmsA.
Propanoyl-CoA <=> Propionyladenylate. Propionyladenylate + CoA <=> AMP + Propanoyl-CoA (R00926, EC 6.2.1.1, 6.2.1.17). Catalysed by acetyl-CoA synthetase: acs (C2U31_21745), acs (C2U31_13190), C2U31_13350; propionyl-CoA synthetase: C2U31_13175.
Propionyladenylate <=> Propanoate. ATP + Propanoate <=> Diphosphate + Propionyladenylate (R01354, EC 6.2.1.1, 6.2.1.17). Catalysed by acetyl-CoA synthetase: acs, C2U31_13350; propionyl-CoA synthetase: C2U31_13175.
Propanoate <=> Propanoyl-CoA. ATP + Propanoate + CoA <=> ADP + Orthophosphate + Propanoyl-CoA (R00920, EC 6.2.1.13). Catalysed by acetate---CoA ligase (ADP-forming): C2U31_22365.
Propanoyl phosphate <=> Propanoyl-CoA. Propanoyl-CoA + Orthophosphate <=> Propanoyl phosphate + CoA (R00921, EC 2.3.1.8). Catalysed by phosphate acetyltransferase: C2U31_18830, C2U31_28370, C2U31_11110.
Thiamin diphosphate + 2-Oxobutanoate => 2-(alpha-Hydroxypropyl)thiamine diphosphate. 2-Oxobutanoate + Thiamin diphosphate <=> 2-(alpha-Hydroxypropyl)thiamine diphosphate + CO2 (R10996, EC 1.2.4.4). Catalysed by 2-oxoisovalerate dehydrogenase E1 component subunit alpha: C2U31_17535; 2-oxoisovalerate dehydrogenase E1 component subunit beta: C2U31_17540; 2-oxoisovalerate dehydrogenase E1 component: C2U31_01925.
2-(alpha-Hydroxypropyl)thiamine diphosphate + Enzyme N6-(lipoyl)lysine <=> Enzyme N6-(S-propyldihydrolipoyl)lysine + Thiamin diphosphate (R10997, EC 1.2.4.4). Catalysed by 2-oxoisovalerate dehydrogenase E1 component subunit alpha: C2U31_17535; 2-oxoisovalerate dehydrogenase E1 component subunit beta: C2U31_17540; 2-oxoisovalerate dehydrogenase E1 component: C2U31_01925.
Enzyme N6-(S-propyldihydrolipoyl)lysine => Enzyme N6-(dihydrolipoyl)lysine + Propanoyl-CoA. Propanoyl-CoA + Enzyme N6-(dihydrolipoyl)lysine <=> CoA + Enzyme N6-(S-propyldihydrolipoyl)lysine (R10998, EC 2.3.1.168). Catalysed by 2-oxoisovalerate dehydrogenase E2 component (dihydrolipoyl transacylase): C2U31_17545.
Enzyme N6-(dihydrolipoyl)lysine => Enzyme N6-(lipoyl)lysine. Enzyme N6-(dihydrolipoyl)lysine + NAD+ <=> Enzyme N6-(lipoyl)lysine + NADH + H+ (R07618, EC 1.8.1.4). Catalysed by dihydrolipoyl dehydrogenase: C2U31_21195, lpdA (C2U31_17550), lpdA (C2U31_13550), lpdA (C2U31_17895), lpdA (C2U31_01940).
Propanoate <=> Propanoyl phosphate. ATP + Propanoate <=> ADP + Propanoyl phosphate (R01353, EC 2.7.2.1). Catalysed by acetate kinase: C2U31_28375, C2U31_11105.
3-Oxopropanoate <=> beta-Alanine. L-Alanine + 3-Oxopropanoate <=> Pyruvate + beta-Alanine (R00907, EC 2.6.1.18). Catalysed by beta-alanine--pyruvate transaminase: C2U31_00320.
beta-Alanine <=> 3-Oxopropanoate. beta-Alanine + 2-Oxoglutarate <=> 3-Oxopropanoate + L-Glutamate (R00908, EC 2.6.1.19). Catalysed by 4-aminobutyrate aminotransferase: C2U31_26020; 4-aminobutyrate aminotransferase / (S)-3-amino-2-methylpropionate transaminase / 5-aminovalerate transaminase: C2U31_27225.
Acetyl-CoA => Malonyl-CoA. ATP + Acetyl-CoA + HCO3- <=> ADP + Orthophosphate + Malonyl-CoA (R00742, EC 6.4.1.2). Catalysed by acetyl-CoA carboxylase, biotin carboxylase subunit: accC (C2U31_07915), accC (C2U31_04705), accC (C2U31_24510); acetyl-CoA carboxylase carboxyl transferase subunit alpha: C2U31_26330; acetyl-CoA carboxylase carboxyl transferase subunit beta: C2U31_12715; acetyl-CoA carboxylase biotin carboxyl carrier protein: C2U31_07910, accB (C2U31_24515), C2U31_04700.
Malonyl-CoA => Acetyl-CoA. Malonyl-CoA <=> Acetyl-CoA + CO2 (R00233, EC 4.1.1.9). Catalysed by malonyl-CoA decarboxylase: C2U31_16075.
(S)-Methylmalonate semialdehyde => Propanoyl-CoA. (S)-Methylmalonate semialdehyde + CoA + NAD+ <=> Propanoyl-CoA + CO2 + NADH + H+ (R00935, EC 1.2.1.27). Catalysed by malonate-semialdehyde dehydrogenase (acetylating) / methylmalonate-semialdehyde dehydrogenase: mmsA.
Succinate <=> Succinyl-CoA. ATP + Succinate + CoA <=> ADP + Orthophosphate + Succinyl-CoA (R00405, EC 6.2.1.5). Catalysed by succinyl-CoA synthetase alpha subunit: C2U31_14880; succinyl-CoA synthetase beta subunit: C2U31_14875.
2-Hydroxybutanoic acid <=> 2-Oxobutanoate. 2-Hydroxybutanoic acid + NAD+ <=> 2-Oxobutanoate + NADH + H+ (R01000, EC 1.1.1.27). Catalysed by L-lactate dehydrogenase: C2U31_03120.
Hydroxyacetone => Propane-1,2-diol. Propane-1,2-diol + NAD+ <=> Hydroxyacetone + NADH + H+ (R10717, EC 1.1.1.6). Catalysed by glycerol dehydrogenase: C2U31_27360.
(S)-Lactaldehyde <=> Methylglyoxal. (S)-Lactaldehyde + NAD+ <=> Methylglyoxal + NADH + H+ (R10715, EC 1.1.1.6). Catalysed by glycerol dehydrogenase: C2U31_27360.

Compounds on the reference map, across all species
Acetyl-CoA; Succinate; Thiamin diphosphate; Malonyl-CoA; Succinyl-CoA; beta-Alanine; Propanoyl-CoA; 2-Oxobutanoate; Glycerone phosphate; Propanoate; (S)-Lactate; 3-Oxopropanoate; (S)-Lactaldehyde; Propanal; Acrylic acid; Methylglyoxal; Propane-1,2-diol; (S)-Methylmalonyl-CoA; Propynoate; Lactoyl-CoA; Propenoyl-CoA; 3-Hydroxypropanoate; (R)-Methylmalonyl-CoA; Methylmalonate; 2-Methylcitrate; beta-Alanyl-CoA; Propanoyl phosphate; (Z)-But-2-ene-1,2,3-tricarboxylate; (2S,3R)-3-Hydroxybutane-1,2,3-tricarboxylate; Hydroxyacetone; 3-Hydroxypropionyl-CoA; Propane-1-ol; Propionyladenylate; 2-Hydroxybutanoic acid; 3-Oxopropionyl-CoA; (S)-Methylmalonate semialdehyde; Enzyme N6-(lipoyl)lysine; Enzyme N6-(dihydrolipoyl)lysine; 2-(alpha-Hydroxypropyl)thiamine diphosphate; Enzyme N6-(S-propyldihydrolipoyl)lysine; 2-Methyl-trans-aconitate

Modules complete in this genome
Methylcitrate cycle (M00982)

Related pathways
Glycolysis / Gluconeogenesis; Citrate cycle (TCA cycle); Glycine, serine and threonine metabolism; Cysteine and methionine metabolism; Valine, leucine and isoleucine degradation; beta-Alanine metabolism; Pyruvate metabolism; C5-Branched dibasic acid metabolism; Pantothenate and CoA biosynthesis
